Cardiolipin Biosynthesis CL(i-13:0/i-19:0/a-15:0/i-12:0)[rac] (SMP0473039)

Organism: Homo sapiens
Category: Metabolite Pathway / Metabolic

Description:
Cardiolipin (CL) is an important component of the inner mitochondrial membrane where it constitutes about 20% of the total lipid composition. It is essential for the optimal function of numerous enzymes that are involved in mitochondrial energy metabolism (Wikipedia). Cardiolipin biosynthesis occurs mainly in the mitochondria, but there also exists an alternative synthesis route for CDP-diacylglycerol that takes place in the endoplasmic reticulum. This second route may supplement this pathway. All membrane-localized enzymes are coloured dark green in the image. First, dihydroxyacetone phosphate (or glycerone phosphate) from glycolysis is used by the cytosolic enzyme glycerol-3-phosphate dehydrogenase [NAD(+)] to synthesize sn-glycerol 3-phosphate. Second, the mitochondrial outer membrane enzyme glycerol-3-phosphate acyltransferase esterifies an acyl-group to the sn-1 position of sn-glycerol 3-phosphate to form 1-acyl-sn-glycerol 3-phosphate (lysophosphatidic acid or LPA). Third, the enzyme 1-acyl-sn-glycerol-3-phosphate acyltransferase converts LPA into phosphatidic acid (PA or 1,2-diacyl-sn-glycerol 3-phosphate) by esterifying an acyl-group to the sn-2 position of the glycerol backbone. PA is then transferred to the inner mitochondrial membrane to continue cardiolipin synthesis. Fourth, magnesium-dependent phosphatidate cytidylyltransferase catalyzes the conversion of PA into CDP-diacylglycerol. Fifth, CDP-diacylglycerol--glycerol-3-phosphate 3-phosphatidyltransferase synthesizes phosphatidylglycerophosphate (PGP). Sixth, phosphatidylglycerophosphatase and protein-tyrosine phosphatase dephosphorylates PGP to form phosphatidylglycerol (PG). Last, cardiolipin synthase catalyzes the synthesis of cardiolipin by transferring a phosphatidyl group from a second CDP-diacylglycerol to PG. It requires a divalent metal cation cofactor.

References:
PMID 16678169, PMID 21173190, PMID 22409430, PMID 18238778, PMID 16460752, PMID 24549054, PMID 7772607, PMID 14702039, PMID 17974005